One subsystem of Lactobacillus acidophilus strain WG-LB-IV (Tjmoutinho/Lactobacillus), a genome-scale metabolic model of Lactobacillus acidophilus: 4 reactions and 1 gene.
The model file names no subsystems; reactions are grouped by the subsystem or pathway that their identifiers have in BiGG, VMH, KEGG or MetaCyc, so a group may be only a fragment of its pathway.

1. chenodeoxycholoyltaurine amidohydrolase, EC 3.5.1.24, 3.5.1.74
   H2O + Taurochenodeoxycholate <-> Taurine + Chenodiol  (cytosol)
   Genes: 1579__SBML_DOT&SBML_DOT__peg_._1595

2. Taurocholate amidohydrolase, EC 3.5.1.24
   H2O + Taurocholate <-> Taurine + Cholate  (cytosol)
   Genes: 1579__SBML_DOT&SBML_DOT__peg_._1595

3. Glycocholate amidohydrolase, EC 3.5.1.24
   H2O + Glycocholate <-> Glycine + Cholate  (cytosol)
   Genes: 1579__SBML_DOT&SBML_DOT__peg_._1595

4. Glycochenodeoxycholate amidohydrolase, EC 3.5.1.24
   H2O + Glycochenodeoxycholate <-> Glycine + Chenodiol  (cytosol)
   Genes: 1579__SBML_DOT&SBML_DOT__peg_._1595

Subsystem: Primary bile acid biosynthesis